Path2Models BMID000000140331: Dioxin degradation
Organism: Streptobacillus moniliformis (strain ATCC 14647 / DSM 12112 / NCTC 10651 / 9901)
1 reaction and 2 genes.
The model assigns no subsystems; reactions are grouped by the KEGG pathway of their KEGG reaction, so a group may be only a fragment of its pathway. Arrows are two-way because the pipeline did not curate directions.

reaction | equation | compartment | EC | gene rule | PMID
acetaldehyde:NAD+ oxidoreductase (CoA-acetylating) | H(+) + NADH(2-) + acetyl-CoA(4-) ⇌ CoA + acetaldehyde + NAD(+) | intracellular | 1.2.1.10 | adhE [Smon_1052] or MetaCyc_GHY8_830_MONOMER | -